Quorum sensing - Staphylococcus aureus M1 (MRSA)
KEGG pathway saum02024
Organism: Staphylococcus aureus M1 (MRSA) (Prokaryotes > Bacteria > Bacilli > Staphylococcus)
The steps and any description are KEGG's general ones. This genome's genes are matched to them by orthology.
Class: Cellular Processes > Cellular community - prokaryotes

Quorum sensing (QS) is a regulatory system that allows bacteria to share information about cell density and adjust gene expression accordingly. All QS bacteria produce and release chemical signal molecules called autoinducers (AIs) that increase in concentration as a function of cell density. The most commonly studied AIs belong to one of the following three categories: acylated homoserine lactones, also referred to as AI-1, used by Gram-negative bacteria; peptide signals, used by Gram-positive bacteria; and AI-2, used by both Gram-negative and Gram-positive bacteria. QS can be divided into at least 4 steps: production of AIs by the bacterial cell; release of AIs, either actively or passively, into the surrounding environment; recognition of AIs by specific receptors; and leading to changes in gene regulation once they exceed a threshold concentration. The processes controlled by QS include virulence, competence, conjugation, antibiotic production, motility, sporulation, and biofilm formation.

Interactions and regulation (reference wiring, genes placed by orthology)
* Key: -> activation, -| inhibition, => induced expression, =| repressed expression, --- binding, -+- dissociation, ..> indirect effect, -/- lost interaction, ... state change.
* (pheromone [agrD] is linked to BN843_20710 [agrC] via AIP-1/AIP-2/AIP-3
* BN843_20710 [agrC] -> BN843_20720 [agrA] (phosphorylation)
* BN843_20720 [agrA] => BN843_20720 [agrA]; BN843_20710 [agrC]; (pheromone [agrD]; BN843_20680 [hld]; BN843_10800 [psmB]/BN843_10810 [psmB]
* BN843_21710 [luxS] is linked to R-THMF (relation type not given)
* BN843_20720 [agrA] => BN843_18150 [sspA] group (BN843_18150 [sspA], BN843_18160 [sspA], BN843_18170 [sspA], BN843_18200 [sspA], BN843_9550 [sspA])

Genes
* BN843_21710: S-ribosylhomocysteine lyase / Autoinducer-2 production protein LuxS [K07173; EC 4.4.1.21]
* BN843_12110: RNA-binding protein Hfq [K03666]
* BN843_12810: Anthranilate synthase, aminase component [K01657; EC 4.1.3.27]
* BN843_12820: Anthranilate synthase, amidotransferase component [K01658; EC 4.1.3.27]
* BN843_21170: DNA-binding response regulator KdpE [K07667]
* BN843_2320: Long-chain-fatty-acid--CoA ligase [K01897; EC 6.2.1.3]
* BN843_17730: Diaminohydroxyphosphoribosylaminopyrimidine deaminase / 5-amino-6-(5-phosphoribosylamino)uracil reductase [K11752; EC 3.5.4.26, 1.1.1.193]
* BN843_6210: Integral membrane protein [K09936]
* BN843_20700: Accessory gene regulator
* (pheromone: precursor,type III) [K07800]
* BN843_20690: Accessory gene regulator
* BN843_20710: Histidine kinase of the competence regulon ComD [K07706; EC 2.7.13.3]
* BN843_20720: Response regulator of the competence regulon ComE [K07707]
* BN843_20680: RNAIII (delta-hemolysin) [K11039]
* BN843_10800: antibacterial protein [K20337]
* BN843_10810: antibacterial protein [K20337]
* BN843_17650: Repressor of toxins Rot [K20338]
* BN843_8940: Oligopeptide ABC transporter, periplasmic oligopeptide-binding protein OppA (TC 3.A.1.5.1) [K15580]
* BN843_8900: Oligopeptide transport system permease protein OppB (TC 3.A.1.5.1) [K15581]
* BN843_8910: Oligopeptide transport system permease protein OppC (TC 3.A.1.5.1) [K15582]
* BN843_8920: Oligopeptide transport ATP-binding protein OppD (TC 3.A.1.5.1) [K15583]
* BN843_8930: Oligopeptide transport ATP-binding protein OppF (TC 3.A.1.5.1) [K10823]
* BN843_2070: RGD-containing lipoprotein [K02035]
* BN843_2350: Oligopeptide ABC transporter, periplasmic oligopeptide-binding protein OppA (TC 3.A.1.5.1) [K02035]
* BN843_8950: Oligopeptide ABC transporter, periplasmic oligopeptide-binding protein OppA (TC 3.A.1.5.1) [K02035]
* BN843_12950: ABC-type dipeptide/oligopeptide/nickel transport system, permease component [K02033]
* BN843_2050: Putative glutathione transporter, permease component [K02033]
* BN843_8980: Oligopeptide transport system permease protein OppB (TC 3.A.1.5.1) [K02033]
* BN843_12940: ABC-type dipeptide/oligopeptide/nickel transport system, permease component [K02034]
* Putative glutathione transporter (BN843_2060): Dipeptide transport system permease protein DppC (TC 3.A.1.5.2) [K02034]
* BN843_8990: Oligopeptide transport system permease protein OppC (TC 3.A.1.5.1) [K02034]
* BN843_12930: ABC-type dipeptide/oligopeptide/nickel transport system, ATP-binding protein [K02031]
* BN843_2040: Putative glutathione transporter, ATP-binding component [K02031]
* BN843_8960: Oligopeptide transport ATP-binding protein OppD (TC 3.A.1.5.1) [K02031]
* BN843_12920: ABC-type dipeptide/oligopeptide/nickel transport system, ATP-binding protein [K02032]
* BN843_8970: Oligopeptide transport ATP-binding protein OppF (TC 3.A.1.5.1) [K02032]
* BN843_22340: Tagatose 1,6-diphosphate aldolase [K01635; EC 4.1.2.40]
* BN843_21270: Inner membrane protein translocase component YidC, short form OxaI-like [K03217]
* BN843_18150: serine protease [K01318; EC 3.4.21.19]
* BN843_18160: serine protease [K01318; EC 3.4.21.19]
* BN843_18170: serine protease [K01318; EC 3.4.21.19]
* BN843_18200: serine protease [K01318; EC 3.4.21.19]
* BN843_9550: Glutamyl endopeptidase precursor,serine proteinase SspA [K01318; EC 3.4.21.19]
* BN843_9320: Competence transcription factor [K02250]
* BN843_16380: Protein-export membrane protein SecD (TC 3.A.5.1.1) / Protein-export membrane protein SecF (TC 3.A.5.1.1) [K12257]
* BN843_5280: Preprotein translocase subunit SecE (TC 3.A.5.1.1) [K03073]
* BN843_7790: Preprotein translocase subunit SecG (TC 3.A.5.1.1) [K03075]
* BN843_22680: Preprotein translocase secY subunit (TC 3.A.5.1.1) [K03076]
* BN843_26910: Preprotein translocase SecY2 subunit (TC 3.A.5.1.1) [K03076]
* BN843_16390: Preprotein translocase subunit YajC (TC 3.A.5.1.1) [K03210]
* BN843_26870: Protein export cytoplasm protein SecA2 ATPase RNA helicase (TC 3.A.5.1.1) [K03070; EC 7.4.2.8]
* BN843_7530: Protein export cytoplasm protein SecA ATPase RNA helicase (TC 3.A.5.1.1) [K03070; EC 7.4.2.8]
* BN843_11430: Signal recognition particle receptor protein FtsY (=alpha subunit) (TC 3.A.5.1.1) [K03110]
* BN843_11450: Signal recognition particle, subunit Ffh SRP54 (TC 3.A.5.1.1) [K03106; EC 3.6.5.4]
* BN843_20520: Beta-hemolysin [K01114; EC 3.1.4.3]
